Model Exported from COBRA Toolbox (emilpaulitz/PCM): import
Organism: an organism or community that the file does not name
25 reactions.

Boundary reactions, cytosol, closed by default: Acetate; Adenosine 5-monophosphate; Coenzyme A; (R)-N6-dihydrolipoyl-L-lysyl-(protein); beta-D-glucose 6-phosphate; Guanosine diphosphate; Guanosine triphosphate; Glutamate; Nicotinamide adenine dinucleotide; D-Ribose; Uracil; tRNA(Glu).

Boundary reactions, cytosol, enters the system: CO2, carbon dioxide; Cytidine triphosphate; H+, proton; H2O, water; Hydrosulfide; Magnesium_cation; Nitrite; [GP0101] PC(16:0/18:2(9Z,12Z)); [GP0101] PC(18:1(9Z)_18:2(9Z,12Z)); [GP0101] PC(18:2(9Z,12Z)/18:2(9Z,12Z)); Sulfate; S-Adenosylmethionine.

Boundary reactions, chloroplast, enters the system: Photon.